miBC2022_Adlercreutzia_agrestimuris_DSM109821-draft (thh32/MiMiC2): N-acetylglucosamine degradation I
Organism: an organism or community that the file does not name
4 reactions and 2 genes.

1. N-Acetyl-D-glucosamine-6-phosphate amidohydrolase, EC 3.5.1.25, 3.5.1.80
   H2O + N-Acetyl-D-glucosamine 6-phosphate -> Acetate + D-Glucosamine phosphate  (cytosol)
   Genes: NODE_4_length_266613_cov_517.360375_163543_164574
   KEGG R02059; MetaNetX MNXR95528

2. N-Acetyl-D-galactosamine 6-phosphate amidohydrolase, EC 3.5.1.25, 3.5.1.80
   H2O + N-Acetyl-D-galactosamine 6-phosphate <-> Acetate + D-Galactosamine 6-phosphate  (cytosol)
   Genes: NODE_4_length_266613_cov_517.360375_163543_164574
   KEGG R05168; MetaNetX MNXR109369

3. D-glucosamine-6-phosphate aminohydrolase (ketol isomerizing), EC 3.5.99.6, 5.3.1.10
   H2O + D-Glucosamine phosphate -> NH3 + D-fructose-6-phosphate  (cytosol)
   Genes: NODE_4_length_266613_cov_517.360375_162524_163246
   KEGG R00765; MetaNetX MNXR99905

4. D-glucosamine-6-phosphate aminohydrolase (ketol isomerizing), EC 3.5.99.6, 5.3.1.10
   H2O + D-Glucosamine phosphate -> NH3 + 6-O-phosphonato-beta-D-fructofuranose  (cytosol)
   Genes: NODE_4_length_266613_cov_517.360375_162524_163246